Organism: Bos taurus
Category: Metabolic

Summary:
A triglyceride (TG, triacylglycerol, TAG, or triacylglyceride) is an ester derived from glycerol and three fatty acids. Triglycerides are the main constituents of body fat in humans and other animals, as well as vegetable fat. They are also present in the blood to enable the bidirectional transference of adipose fat and blood glucose from the liver, and are a major component of human skin oils (Wikipedia). De novo biosynthesis of triglycerides is also known as the phosphatidic acid pathway, and it is mainly associated with the liver and adipose tissue. All membrane-localized enzymes are coloured dark green in the image. First, dihydroxyacetone phosphate (or glycerone phosphate) from glycolysis is used by the cytosolic enzyme glycerol-3-phosphate dehydrogenase [NAD(+)] to synthesize sn-glycerol 3-phosphate. Second, the mitochondrial outer membrane enzyme glycerol-3-phosphate acyltransferase esterifies an acyl-group to the sn-1 position of sn-glycerol 3-phosphate to form 1-acyl-sn-glycerol 3-phosphate (lysophosphatidic acid or LPA). The next three steps are localized to the endoplasmic reticulum membrane. The enzyme 1-acyl-sn-glycerol-3-phosphate acyltransferase converts LPA into phosphatidic acid (1,2-diacyl-sn-glycerol 3-phosphate) by esterifying an acyl-group to the sn-2 position of the glycerol backbone. Next, magnesium-dependent phosphatidate phosphatase catalyzes the conversion of phosphatidic acid into diacylglycerol. Last, the enzyme diacylglycerol O-acyltransferase synthesizes triacylglycerol from diacylglycerol and a fatty acyl-CoA.

Reactions and transport:
1. NADH + Dihydroxyacetone phosphate + Hydrogen Ion => NAD + Glycerol 3-phosphate; enzyme: Glycerol-3-phosphate dehydrogenase [NAD(+)], cytoplasmic (GPD1)
2. Tetradecanoyl-CoA + Glycerol 3-phosphate => Coenzyme A + LPA(14:0/0:0); enzyme: Dihydroxyacetone phosphate acyltransferase (GNPAT)
3. Transport: LPA(14:0/0:0) [Mitochondrial Outer Membrane] => LPA(14:0/0:0) [Endoplasmic Reticulum Membrane]
4. Stearoyl-CoA + LPA(14:0/0:0) => Coenzyme A + PA(14:0/18:0); enzyme: 1-acyl-sn-glycerol-3-phosphate acyltransferase alpha (AGPAT1)
5. Water + PA(14:0/18:0) => DG(14:0/18:0/0:0) + Phosphate; enzyme: Lipin 1 (LPIN1)
6. DG(14:0/18:0/0:0) + Gondoyl-CoA => Coenzyme A + TG(14:0/18:0/20:1(11Z)); enzyme: Diacylglycerol O-acyltransferase 1 (DGAT1)

Linked pathways:
Glycolysis via Dihydroxyacetone phosphate

Proteins:
Glycerol-3-phosphate dehydrogenase [NAD(+)], cytoplasmic (GPD1, Q5EA88); Dihydroxyacetone phosphate acyltransferase (GNPAT, A4IF87); Lipin 1 (LPIN1, E1BPE8); Diacylglycerol O-acyltransferase 1 (DGAT1, Q8MK44); 1-acyl-sn-glycerol-3-phosphate acyltransferase alpha (AGPAT1, Q95JH2)

Metabolites:
Coenzyme A; DG(14:0/18:0/0:0); Dihydroxyacetone phosphate; Glycerol 3-phosphate; Gondoyl-CoA; Hydrogen Ion; LPA(14:0/0:0); NAD; NADH; PA(14:0/18:0); Phosphate; Stearoyl-CoA; TG(14:0/18:0/20:1(11Z)); Tetradecanoyl-CoA; Water

Pathway: De Novo Triacylglycerol Biosynthesis TG(14:0/18:0/20:1(11Z)) (SMP0072795, PW073811)